Pathway: Biosynthesis of nucleotide sugars - Francisella tularensis subsp. holarctica PHIT-FT049
KEGG pathway fto01250
Organism: Francisella tularensis subsp. holarctica PHIT-FT049 (Prokaryotes > Bacteria > other Gammaproteobacteria > Francisella)
The steps and any description are KEGG's general ones. This genome's genes are matched to them by orthology.
Class: Pathway map

UDP-MurNAc biosynthesis, Fru-6P => UDP-MurNAc (module M00995, complete in this genome):
1. D-Fructose 6-phosphate => D-Glucosamine 6-phosphate. L-Glutamine + D-Fructose 6-phosphate <=> L-Glutamate + D-Glucosamine 6-phosphate (R00768, EC 2.6.1.16). Catalysed by glutamine---fructose-6-phosphate transaminase (isomerizing): X557_02450, X557_04555.
2. D-Glucosamine 6-phosphate => alpha-D-Glucosamine 1-phosphate. alpha-D-Glucosamine 1-phosphate <=> D-Glucosamine 6-phosphate (R02060, EC 5.4.2.10). Catalysed by phosphoglucosamine mutase: glmM (X557_09185).
3. alpha-D-Glucosamine 1-phosphate => N-Acetyl-alpha-D-glucosamine 1-phosphate. Acetyl-CoA + alpha-D-Glucosamine 1-phosphate <=> CoA + N-Acetyl-alpha-D-glucosamine 1-phosphate (R05332, EC 2.3.1.157). Catalysed by bifunctional UDP-N-acetylglucosamine pyrophosphorylase / glucosamine-1-phosphate N-acetyltransferase: glmU (X557_02445).
4. N-Acetyl-alpha-D-glucosamine 1-phosphate => UDP-N-acetyl-alpha-D-glucosamine. UTP + N-Acetyl-alpha-D-glucosamine 1-phosphate <=> Diphosphate + UDP-N-acetyl-alpha-D-glucosamine (R00416, EC 2.7.7.23). Catalysed by bifunctional UDP-N-acetylglucosamine pyrophosphorylase / glucosamine-1-phosphate N-acetyltransferase: glmU.
5. UDP-N-acetyl-alpha-D-glucosamine => UDP-N-acetyl-3-(1-carboxyvinyl)-D-glucosamine. Phosphoenolpyruvate + UDP-N-acetyl-alpha-D-glucosamine <=> UDP-N-acetyl-3-(1-carboxyvinyl)-D-glucosamine + Orthophosphate (R00660, EC 2.5.1.7). Catalysed by UDP-N-acetylglucosamine 1-carboxyvinyltransferase: X557_02195.
6. UDP-N-acetyl-3-(1-carboxyvinyl)-D-glucosamine => UDP-N-acetylmuramate. UDP-N-acetylmuramate + NAD+ <=> UDP-N-acetyl-3-(1-carboxyvinyl)-D-glucosamine + NADH + H+ (R03191, EC 1.3.1.98). Catalysed by UDP-N-acetylmuramate dehydrogenase: murB (X557_02190). Alternatively: UDP-N-acetylmuramate + NADP+ <=> UDP-N-acetyl-3-(1-carboxyvinyl)-D-glucosamine + NADPH + H+ (R03192, EC 1.3.1.98). Catalysed by UDP-N-acetylmuramate dehydrogenase: murB.

CMP-KDO biosynthesis, ribulose-5P => CMP-KDO (module M00063, complete in this genome):
1. D-Ribulose 5-phosphate => D-Arabinose 5-phosphate. D-Arabinose 5-phosphate <=> D-Ribulose 5-phosphate (R01530, EC 5.3.1.13). Catalysed by arabinose-5-phosphate isomerase: X557_07430.
2. D-Arabinose 5-phosphate => 3-Deoxy-D-manno-octulosonate 8-phosphate. 3-Deoxy-D-manno-octulosonate 8-phosphate + Orthophosphate <=> Phosphoenolpyruvate + D-Arabinose 5-phosphate + H2O (R03254, EC 2.5.1.55). Catalysed by 2-dehydro-3-deoxyphosphooctonate aldolase (KDO 8-P synthase): X557_07910.
3. 3-Deoxy-D-manno-octulosonate 8-phosphate => 3-Deoxy-D-manno-octulosonate. 3-Deoxy-D-manno-octulosonate 8-phosphate + H2O <=> 3-Deoxy-D-manno-octulosonate + Orthophosphate (R03350, EC 3.1.3.45). Catalysed by 3-deoxy-D-manno-octulosonate 8-phosphate phosphatase (KDO 8-P phosphatase): X557_05530.
4. 3-Deoxy-D-manno-octulosonate => CMP-3-deoxy-D-manno-octulosonate. CTP + 3-Deoxy-D-manno-octulosonate <=> Diphosphate + CMP-3-deoxy-D-manno-octulosonate (R03351, EC 2.7.7.38). Catalysed by 3-deoxy-manno-octulosonate cytidylyltransferase (CMP-KDO synthetase): X557_07220.

UDP-GalNAcA biosynthesis, UDP-GlcNAc => UDP-GalNAcA (module M01036, complete in this genome):
1. UDP-N-acetyl-alpha-D-glucosamine => UDP-N-acetyl-2-amino-2-deoxy-D-glucuronate. UDP-N-acetyl-alpha-D-glucosamine + 2 NAD+ + H2O <=> UDP-N-acetyl-2-amino-2-deoxy-D-glucuronate + 2 NADH + 2 H+ (R00421, EC 1.1.1.136). Catalysed by UDP-N-acetyl-D-glucosamine/UDP-N-acetyl-D-galactosamine dehydrogenase: X557_03165.
2. UDP-N-acetyl-2-amino-2-deoxy-D-glucuronate <=> UDP-N-acetyl-D-galactosaminuronic acid (R08706, EC 5.1.3.45). Catalysed by UDP-N-acetylglucosamine/UDP-N-acetyl-alpha-D-glucosaminouronate 4-epimerase: X557_03170.
3. From the substrate of step 1: UDP-N-acetyl-alpha-D-glucosamine <=> UDP-N-acetyl-D-galactosamine (R00418, EC 5.1.3.7). Catalysed by UDP-N-acetylglucosamine/UDP-N-acetyl-alpha-D-glucosaminouronate 4-epimerase: X557_03170.
4. UDP-N-acetyl-D-galactosamine => UDP-N-acetyl-D-galactosaminuronic acid. UDP-N-acetyl-D-galactosamine + 2 NAD+ + H2O <=> UDP-N-acetyl-D-galactosaminuronic acid + 2 NADH + 2 H+ (R06894, EC 1.1.1.-). Catalysed by UDP-N-acetyl-D-glucosamine/UDP-N-acetyl-D-galactosamine dehydrogenase: X557_03165.

UDP-Glc biosynthesis, Glc => UDP-Glc (module M00549, complete in this genome):
1. alpha-D-Glucose => alpha-D-Glucose 6-phosphate. ATP + alpha-D-Glucose <=> ADP + alpha-D-Glucose 6-phosphate (R01786, EC 2.7.1.2). Catalysed by glucokinase: X557_02145; glucokinase: X557_06630, X557_07880.
2. alpha-D-Glucose 6-phosphate => D-Glucose 1-phosphate. D-Glucose 1-phosphate <=> alpha-D-Glucose 6-phosphate (R00959, EC 5.4.2.2). Catalysed by phosphoglucomutase: X557_02605.
3. D-Glucose 1-phosphate => UDP-glucose. UTP + D-Glucose 1-phosphate <=> Diphosphate + UDP-glucose (R00289, EC 2.7.7.9). Catalysed by UTP--glucose-1-phosphate uridylyltransferase: X557_06995.

dTDP-L-Rha biosynthesis, Glc-1P => dTDP-L-Rha (module M00793, partly present):
1. D-Glucose 1-phosphate => dTDP-glucose. dTTP + D-Glucose 1-phosphate <=> Diphosphate + dTDP-glucose (R02328, EC 2.7.7.24). Catalysed by glucose-1-phosphate thymidylyltransferase: X557_03210.
2. dTDP-glucose => dTDP-4-oxo-6-deoxy-D-glucose. dTDP-glucose <=> dTDP-4-oxo-6-deoxy-D-glucose + H2O (R06513, EC 4.2.1.46). Catalysed by dTDP-glucose 4,6-dehydratase: X557_03225.
3. dTDP-4-oxo-6-deoxy-D-glucose => dTDP-4-dehydro-beta-L-rhamnose. Reaction R06514. No gene is listed for this step.
4. dTDP-4-dehydro-beta-L-rhamnose => dTDP-L-rhamnose. Reaction R02777. No gene is listed for this step.

GDP-Man biosynthesis, Fru-6P => GDP-Man (module M01000, partly present):
1. D-Fructose 6-phosphate <=> D-Mannose 6-phosphate. D-Mannose 6-phosphate <=> D-Fructose 6-phosphate (R00772, EC 5.3.1.8). Catalysed by mannose-6-phosphate isomerase: X557_02045.
2. D-Mannose 6-phosphate => D-Mannose 1-phosphate. Reaction R01818. No gene is listed for this step.
3. D-Mannose 1-phosphate => GDP-mannose. GTP + D-Mannose 1-phosphate <=> Diphosphate + GDP-mannose (R00885, EC 2.7.7.13). Catalysed by mannose-1-phosphate guanylyltransferase: cpsB (X557_03240).

Further reactions:
* UDP-N-acetyl-alpha-D-glucosamine => UDP-2-acetamido-4-dehydro-2,6-dideoxyglucose. UDP-N-acetyl-alpha-D-glucosamine <=> UDP-2-acetamido-4-dehydro-2,6-dideoxyglucose + H2O (R10266, EC 4.2.1.135). Catalysed by UDP-N-acetylglucosamine 4,6-dehydratase: X557_03145.
* Sedoheptulose 7-phosphate <=> D-glycero-beta-D-manno-Heptose 7-phosphate (R05645, EC 5.3.1.28). Catalysed by D-sedoheptulose 7-phosphate isomerase: X557_00350.
* Sedoheptulose 7-phosphate <=> D-glycero-alpha-D-manno-Heptose 7-phosphate (R09769, EC 5.3.1.28). Catalysed by D-sedoheptulose 7-phosphate isomerase: X557_00350.
* alpha-D-Galactose 1-phosphate => UDP-alpha-D-galactose. UDP-glucose + alpha-D-Galactose 1-phosphate <=> D-Glucose 1-phosphate + UDP-alpha-D-galactose (R00955, EC 2.7.7.12). Catalysed by UDPglucose--hexose-1-phosphate uridylyltransferase: X557_07205.
* UDP-glucose <=> UDP-alpha-D-galactose (R00291, EC 5.1.3.2). Catalysed by UDP-glucose 4-epimerase: X557_07415.
* D-Glucose 1-phosphate => ADP-glucose. ATP + D-Glucose 1-phosphate <=> Diphosphate + ADP-glucose (R00948, EC 2.7.7.27). Catalysed by glucose-1-phosphate adenylyltransferase: glgC (X557_02610).
* alpha-D-Glucose 6-phosphate <=> D-Fructose 6-phosphate (R13199, EC 5.3.1.9). Catalysed by glucose-6-phosphate isomerase: pgi (X557_07620).
* D-Fructose => D-Fructose 6-phosphate. ATP + D-Fructose <=> ADP + D-Fructose 6-phosphate (R00760, EC 2.7.1.4). Catalysed by fructokinase: X557_07705.

Modules complete in this genome:
* CMP-KDO biosynthesis, ribulose-5P => CMP-KDO (M00063)
* UDP-Glc biosynthesis, Glc => UDP-Glc (M00549)
* UDP-GlcNAc biosynthesis, prokaryotes, Fru-6P => UDP-GlcNAc (M00909)
* UDP-MurNAc biosynthesis, Fru-6P => UDP-MurNAc (M00995)
* UDP-GalNAcA biosynthesis, UDP-GlcNAc => UDP-GalNAcA (M01036)
